# Microbial metabolism in diverse environments - Halorussus gelatinilyticus (part 1 of 2)
KEGG pathway haxz01120
Organism: Halorussus gelatinilyticus (Prokaryotes > Archaea > Methanobacteriota > Halorussus)
Derived from the reference map by orthology, which does not show that the pathway is active here.
Class: Pathway map

## F420 biosynthesis, archaea (module M00378, complete in this genome)
1) 5-Amino-6-(1-D-ribitylamino)uracil <=> 5-Amino-5-(4-hydroxybenzyl)-6-(D-ribitylimino)-5,6-dihydrouracil. 5-Amino-6-(1-D-ribitylamino)uracil + L-Tyrosine + S-Adenosyl-L-methionine <=> 5-Amino-5-(4-hydroxybenzyl)-6-(D-ribitylimino)-5,6-dihydrouracil + Iminoglycine + L-Methionine + 5'-Deoxyadenosine (R12161, EC 2.5.1.147). Catalysed by 5-amino-6-(D-ribitylamino)uracil---L-tyrosine 4-hydroxyphenyl transferase: cofH (M0R88_03780).
2) 5-Amino-5-(4-hydroxybenzyl)-6-(D-ribitylimino)-5,6-dihydrouracil <=> 7,8-Didemethyl-8-hydroxy-5-deazariboflavin. 5-Amino-5-(4-hydroxybenzyl)-6-(D-ribitylimino)-5,6-dihydrouracil + S-Adenosyl-L-methionine <=> 7,8-Didemethyl-8-hydroxy-5-deazariboflavin + Ammonia + L-Methionine + 5'-Deoxyadenosine (R12162, EC 4.3.1.32). Catalysed by 7,8-didemethyl-8-hydroxy-5-deazariboflavin synthase: cofG (M0R88_03790).
3) New starting compound: (2S)-2-Phospholactate <=> (2S)-Lactyl-2-diphospho-5'-guanosine. (2S)-2-Phospholactate + GTP <=> (2S)-Lactyl-2-diphospho-5'-guanosine + Diphosphate (R09397, EC 2.7.7.68). Catalysed by 2-phospho-L-lactate/phosphoenolpyruvate guanylyltransferase: cofC (M0R88_03795).
4) (2S)-Lactyl-2-diphospho-5'-guanosine + 7,8-Didemethyl-8-hydroxy-5-deazariboflavin <=> Coenzyme F420-0. 7,8-Didemethyl-8-hydroxy-5-deazariboflavin + (2S)-Lactyl-2-diphospho-5'-guanosine <=> Coenzyme F420-0 + GMP (R09398, EC 2.7.8.28). Catalysed by LPPG:FO 2-phospho-L-lactate transferase: cofD (M0R88_00425).
5) Coenzyme F420-0 <=> Coenzyme F420-1. Coenzyme F420-0 + GTP + L-Glutamate <=> Coenzyme F420-1 + GDP + Orthophosphate (R09399, EC 6.3.2.31). Catalysed by coenzyme F420-0:L-glutamate ligase / coenzyme F420-1:gamma-L-glutamate ligase: M0R88_08900.
6) Coenzyme F420-1 <=> Coenzyme F420. Coenzyme F420-1 + GTP + L-Glutamate <=> Coenzyme F420 + GDP + Orthophosphate (R09400, EC 6.3.2.34). Catalysed by coenzyme F420-0:L-glutamate ligase / coenzyme F420-1:gamma-L-glutamate ligase: M0R88_08900.

## CAM (Crassulacean acid metabolism), dark (module M00168, complete in this genome)
1) Phosphoenolpyruvate + CO2 <=> Oxaloacetate. Orthophosphate + Oxaloacetate <=> H2O + Phosphoenolpyruvate + CO2 (R00345, EC 4.1.1.31). Catalysed by phosphoenolpyruvate carboxylase: ppc (M0R88_03355).
2) Oxaloacetate <=> (S)-Malate. (S)-Malate + NAD+ <=> Oxaloacetate + NADH + H+ (R00342, EC 1.1.1.37). Catalysed by malate dehydrogenase: M0R88_06715.

## Reductive citrate cycle (Arnon-Buchanan cycle) (module M00173, partly present)
1) Acetyl-CoA <=> Pyruvate. 2 Reduced ferredoxin + Acetyl-CoA + CO2 + 2 H+ <=> 2 Oxidized ferredoxin + Pyruvate + CoA (R01196, EC 1.2.7.1, 1.2.7.11). Catalysed by pyruvate ferredoxin oxidoreductase alpha subunit: M0R88_13510; pyruvate ferredoxin oxidoreductase beta subunit: M0R88_13505; 2-oxoglutarate/2-oxoacid ferredoxin oxidoreductase subunit alpha: M0R88_11375; 2-oxoglutarate/2-oxoacid ferredoxin oxidoreductase subunit beta: M0R88_11380.
2) Pyruvate <=> Phosphoenolpyruvate. ATP + Pyruvate + H2O <=> AMP + Phosphoenolpyruvate + Orthophosphate (R00199, EC 2.7.9.2). Catalysed by pyruvate, water dikinase: ppsA (M0R88_11030).
3) Phosphoenolpyruvate <=> Oxaloacetate. Reaction R00345 (ppc), as in step 1 of module M00168.
4) Oxaloacetate <=> (S)-Malate. Reaction R00342 (M0R88_06715), as in step 2 of module M00168.
5) (S)-Malate <=> Fumarate. (S)-Malate <=> Fumarate + H2O (R01082, EC 4.2.1.2). Catalysed by fumarate hydratase, class II: M0R88_16680.
6) Fumarate <=> Succinate. Quinone + Succinate <=> Hydroquinone + Fumarate (R02164, EC 1.3.5.1). Catalysed by succinate dehydrogenase flavoprotein subunit: M0R88_18015; succinate dehydrogenase iron-sulfur subunit: M0R88_18010; succinate dehydrogenase cytochrome b subunit: sdhC (M0R88_18000); succinate dehydrogenase membrane anchor subunit: M0R88_18005.
7) Succinate <=> Succinyl-CoA. ATP + Succinate + CoA <=> ADP + Orthophosphate + Succinyl-CoA (R00405, EC 6.2.1.5). Catalysed by succinyl-CoA synthetase alpha subunit: sucD (M0R88_00980); succinyl-CoA synthetase beta subunit: sucC (M0R88_00975).
8) Succinyl-CoA <=> 2-Oxoglutarate. 2 Reduced ferredoxin + Succinyl-CoA + CO2 + 2 H+ <=> 2 Oxidized ferredoxin + 2-Oxoglutarate + CoA (R01197, EC 1.2.7.11, 1.2.7.3). Catalysed by 2-oxoglutarate/2-oxoacid ferredoxin oxidoreductase subunit alpha: M0R88_11375; 2-oxoglutarate/2-oxoacid ferredoxin oxidoreductase subunit beta: M0R88_11380.
9) 2-Oxoglutarate <=> Isocitrate. Isocitrate + NADP+ <=> 2-Oxoglutarate + CO2 + NADPH + H+ (R00267, EC 1.1.1.42). Catalysed by isocitrate dehydrogenase: icd (M0R88_03895).
10) Isocitrate <=> cis-Aconitate. Isocitrate <=> cis-Aconitate + H2O (R01900, EC 4.2.1.3). Catalysed by aconitate hydratase A / 2-methylisocitrate dehydratase: M0R88_09005.
11) cis-Aconitate <=> Citrate. Citrate <=> cis-Aconitate + H2O (R01325, EC 4.2.1.3). Catalysed by aconitate hydratase A / 2-methylisocitrate dehydratase: M0R88_09005.
12) Citrate <=> (3S)-Citryl-CoA. Reaction R01322. No gene is listed for this step.
13) (3S)-Citryl-CoA <=> Oxaloacetate + Acetyl-CoA. Reaction R00354. No gene is listed for this step.

## Dicarboxylate-hydroxybutyrate cycle (module M00374, partly present)
1) Acetyl-CoA <=> Pyruvate. Reaction R01196 (M0R88_13510, M0R88_13505, M0R88_11375, M0R88_11380), as in step 1 of module M00173.
2) Pyruvate <=> Phosphoenolpyruvate. Reaction R00199 (ppsA), as in step 2 of module M00173.
3) Phosphoenolpyruvate <=> Oxaloacetate. Reaction R00345 (ppc), as in step 1 of module M00168.
4) Oxaloacetate <=> (S)-Malate. Reaction R00342 (M0R88_06715), as in step 2 of module M00168.
5) (S)-Malate <=> Fumarate. Reaction R01082 (M0R88_16680), as in step 5 of module M00173.
6) Fumarate <=> Succinate. Reaction R02164 (M0R88_18015, M0R88_18010, sdhC, M0R88_18005), as in step 6 of module M00173.
7) Succinate <=> Succinyl-CoA. Reaction R00405 (sucD, sucC), as in step 7 of module M00173.
8) Succinyl-CoA <=> Succinate semialdehyde. Reaction R09280. No gene is listed for this step.
9) Succinate semialdehyde <=> 4-Hydroxybutanoic acid. Reaction R09281. No gene is listed for this step.
10) 4-Hydroxybutanoic acid <=> 4-Hydroxybutyryl-CoA. Reaction R09279. No gene is listed for this step.
11) 4-Hydroxybutyryl-CoA <=> Crotonoyl-CoA. Reaction R10782. No gene is listed for this step.
12) Crotonoyl-CoA <=> (S)-3-Hydroxybutanoyl-CoA. (S)-3-Hydroxybutanoyl-CoA <=> Crotonoyl-CoA + H2O (R03026, EC 4.2.1.17). Catalysed by enoyl-CoA hydratase / 3-hydroxyacyl-CoA dehydrogenase: M0R88_00315, M0R88_10195.
13) (S)-3-Hydroxybutanoyl-CoA <=> Acetoacetyl-CoA. (S)-3-Hydroxybutanoyl-CoA + NAD+ <=> Acetoacetyl-CoA + NADH + H+ (R01975, EC 1.1.1.35). Catalysed by enoyl-CoA hydratase / 3-hydroxyacyl-CoA dehydrogenase: M0R88_00315, M0R88_10195.
14) Acetoacetyl-CoA <=> Acetyl-CoA. 2 Acetyl-CoA <=> CoA + Acetoacetyl-CoA (R00238, EC 2.3.1.16, 2.3.1.9). Catalysed by acetyl-CoA C-acetyltransferase: M0R88_14870, M0R88_17175, M0R88_17475; acetyl-CoA acyltransferase: M0R88_04920.

## Formaldehyde assimilation, serine pathway (module M00346, partly present)
1) Glycine <=> L-Serine. 5,10-Methylenetetrahydrofolate + Glycine + H2O <=> Tetrahydrofolate + L-Serine (R00945, EC 2.1.2.1). Catalysed by glycine hydroxymethyltransferase: M0R88_00555.
2) L-Serine <=> Hydroxypyruvate. L-Serine + Glyoxylate <=> Hydroxypyruvate + Glycine (R00588, EC 2.6.1.45). Catalysed by alanine-glyoxylate transaminase / serine-glyoxylate transaminase / serine-pyruvate transaminase: M0R88_17835.
3) Hydroxypyruvate <=> D-Glycerate. Reaction R01388. No gene is listed for this step.
4) D-Glycerate <=> 2-Phospho-D-glycerate. Reaction R08572. No gene is listed for this step.
5) 2-Phospho-D-glycerate <=> Phosphoenolpyruvate. 2-Phospho-D-glycerate <=> Phosphoenolpyruvate + H2O (R00658, EC 4.2.1.11). Catalysed by enolase 1/2/3: eno (M0R88_13605).
6) Phosphoenolpyruvate <=> Oxaloacetate. Reaction R00345 (ppc), as in step 1 of module M00168.
7) Oxaloacetate <=> (S)-Malate. Reaction R00342 (M0R88_06715), as in step 2 of module M00168.
8) (S)-Malate <=> L-Malyl-CoA. Reaction R01256. No gene is listed for this step.
9) L-Malyl-CoA <=> Glyoxylate. Reaction R00473. No gene is listed for this step.
10) Glyoxylate <=> Glycine. Reaction R00588 (M0R88_17835), as in step 2 of module M00346.

## Semi-phosphorylative Entner-Doudoroff pathway, gluconate => glycerate-3P (module M00308, partly present)
1) D-Gluconic acid <=> 2-Dehydro-3-deoxy-D-gluconate. D-Gluconic acid <=> 2-Dehydro-3-deoxy-D-gluconate + H2O (R01538, EC 4.2.1.140). Catalysed by gluconate/galactonate dehydratase: M0R88_13190.
2) 2-Dehydro-3-deoxy-D-gluconate <=> 2-Dehydro-3-deoxy-6-phospho-D-gluconate. ATP + 2-Dehydro-3-deoxy-D-gluconate <=> ADP + 2-Dehydro-3-deoxy-6-phospho-D-gluconate (R01541, EC 2.7.1.178). Catalysed by 2-dehydro-3-deoxyglucono/galactono-kinase: M0R88_07885.
3) 2-Dehydro-3-deoxy-6-phospho-D-gluconate <=> D-Glyceraldehyde 3-phosphate + Pyruvate. Reaction R05605. No gene is listed for this step.
4) D-Glyceraldehyde 3-phosphate <=> 3-Phospho-D-glyceroyl phosphate. D-Glyceraldehyde 3-phosphate + Orthophosphate + NAD+ <=> 3-Phospho-D-glyceroyl phosphate + NADH + H+ (R01061, EC 1.2.1.59). Catalysed by glyceraldehyde-3-phosphate dehydrogenase (NAD(P)+) (phosphorylating): M0R88_09275. Alternatively: D-Glyceraldehyde 3-phosphate + Orthophosphate + NADP+ <=> 3-Phospho-D-glyceroyl phosphate + NADPH + H+ (R01063, EC 1.2.1.59). Catalysed by glyceraldehyde-3-phosphate dehydrogenase (NAD(P)+) (phosphorylating): M0R88_09275.
5) 3-Phospho-D-glyceroyl phosphate <=> 3-Phospho-D-glycerate. ATP + 3-Phospho-D-glycerate <=> ADP + 3-Phospho-D-glyceroyl phosphate (R01512, EC 2.7.2.3). Catalysed by phosphoglycerate kinase: M0R88_18345.

## Non-phosphorylative Entner-Doudoroff pathway, gluconate/galactonate => glycerate (module M00309, partly present)
1) D-Gluconic acid <=> 2-Dehydro-3-deoxy-D-gluconate. Reaction R01538 (M0R88_13190), as in step 1 of module M00308.
2) 2-Dehydro-3-deoxy-D-gluconate <=> D-Glyceraldehyde + Pyruvate. Reaction R08570. No gene is listed for this step.
3) New starting compound: D-Galactonate <=> 2-Dehydro-3-deoxy-D-galactonate. D-Galactonate <=> 2-Dehydro-3-deoxy-D-galactonate + H2O (R03033, EC 4.2.1.140, 4.2.1.6). Catalysed by galactonate dehydratase: M0R88_15575; gluconate/galactonate dehydratase: M0R88_13190.
4) 2-Dehydro-3-deoxy-D-galactonate <=> D-Glyceraldehyde + Pyruvate. Reaction R10616. No gene is listed for this step.
5) D-Glyceraldehyde <=> D-Glycerate. D-Glyceraldehyde + H2O + Oxidized ferredoxin <=> D-Glycerate + H+ + Reduced ferredoxin (R08571, EC 1.2.7.5). Catalysed by aldehyde:ferredoxin oxidoreductase: M0R88_03725.

## Pentose phosphate pathway, oxidative phase, glucose-6P => ribulose-5P (module M00006, partly present)
1) beta-D-Glucose 6-phosphate <=> D-Glucono-1,5-lactone 6-phosphate. beta-D-Glucose 6-phosphate + NAD+ <=> D-Glucono-1,5-lactone 6-phosphate + NADH + H+ (R10907, EC 1.1.1.388). Catalysed by NAD+ dependent glucose-6-phosphate dehydrogenase: M0R88_08495.
2) D-Glucono-1,5-lactone 6-phosphate <=> 6-Phospho-D-gluconate. Reaction R02035. No gene is listed for this step.
3) 6-Phospho-D-gluconate <=> D-Ribulose 5-phosphate. 6-Phospho-D-gluconate + NADP+ <=> D-Ribulose 5-phosphate + CO2 + NADPH + H+ (R01528, EC 1.1.1.44). Catalysed by 6-phosphogluconate dehydrogenase: gnd (M0R88_08315). Alternatively: 6-Phospho-D-gluconate + NAD+ <=> D-Ribulose 5-phosphate + CO2 + NADH + H+ (R10221, EC 1.1.1.343). Catalysed by 6-phosphogluconate dehydrogenase: gnd.

## Assimilatory nitrate reduction, nitrate => ammonia (module M00531, partly present)
1) Nitrate <=> Nitrite. Nitrite + Acceptor + H2O <=> Nitrate + Reduced acceptor (R00798, EC 1.7.99.-). Catalysed by nitrate reductase / nitrite oxidoreductase, alpha subunit: M0R88_04680; nitrate reductase / nitrite oxidoreductase, beta subunit: M0R88_04685.
2) Nitrite <=> Ammonia. Ammonia + 2 H2O + 6 Oxidized ferredoxin <=> Nitrite + 6 Reduced ferredoxin + 6 H+ (R00790, EC 1.7.7.1). Catalysed by ferredoxin-nitrite reductase: M0R88_05760.

## Further reactions
Acetyl-CoA <=> Malonyl-CoA. ATP + Acetyl-CoA + HCO3- <=> ADP + Orthophosphate + Malonyl-CoA (R00742, EC 6.4.1.2). Catalysed by acetyl-CoA/propionyl-CoA/long-chain acyl-CoA carboxylase, biotin carboxylase, biotin carboxyl carrier protein: M0R88_00910; acetyl-CoA/propionyl-CoA carboxylase carboxyl transferase subunit: M0R88_00870; acetyl-CoA/propionyl-CoA carboxylase, PccX subunit: M0R88_00875.
Propanoyl-CoA <=> (S)-Methylmalonyl-CoA. ATP + Propanoyl-CoA + HCO3- <=> ADP + Orthophosphate + (S)-Methylmalonyl-CoA (R01859, EC 6.4.1.3). Catalysed by acetyl-CoA/propionyl-CoA/long-chain acyl-CoA carboxylase, biotin carboxylase, biotin carboxyl carrier protein: M0R88_00910; acetyl-CoA/propionyl-CoA carboxylase carboxyl transferase subunit: M0R88_00870; acetyl-CoA/propionyl-CoA carboxylase, PccX subunit: M0R88_00875.
(S)-Methylmalonyl-CoA <=> (R)-Methylmalonyl-CoA. (R)-Methylmalonyl-CoA <=> (S)-Methylmalonyl-CoA (R02765, EC 5.1.99.1). Catalysed by methylmalonyl-CoA/ethylmalonyl-CoA epimerase: mce (M0R88_11175), M0R88_16095.
(R)-Methylmalonyl-CoA <=> Succinyl-CoA (R00833, EC 5.4.99.2). Catalysed by methylmalonyl-CoA mutase, N-terminal domain: M0R88_11245, M0R88_13905; methylmalonyl-CoA mutase, C-terminal domain: M0R88_13625.
(R)-3-Hydroxybutanoyl-CoA <=> Crotonoyl-CoA. (R)-3-Hydroxybutanoyl-CoA <=> Crotonoyl-CoA + H2O (R03027, EC 4.2.1.55). Catalysed by 3-hydroxybutyryl-CoA dehydratase: M0R88_11415.
(2S)-Ethylmalonyl-CoA <=> (2R)-Ethylmalonyl-CoA (R09979, EC 5.1.99.1). Catalysed by methylmalonyl-CoA/ethylmalonyl-CoA epimerase: mce, M0R88_16095.
Oxaloacetate + Acetyl-CoA <=> Citrate. Citrate + CoA <=> Acetyl-CoA + H2O + Oxaloacetate (R00351, EC 2.3.3.5). Catalysed by 2-methylcitrate synthase: M0R88_07090.
Isocitrate <=> Oxalosuccinate. Isocitrate + NADP+ <=> Oxalosuccinate + NADPH + H+ (R01899, EC 1.1.1.42). Catalysed by isocitrate dehydrogenase: icd.
Oxalosuccinate <=> 2-Oxoglutarate. Oxalosuccinate <=> 2-Oxoglutarate + CO2 (R00268, EC 1.1.1.42). Catalysed by isocitrate dehydrogenase: icd.
2-Oxoglutarate <=> L-Glutamate. L-Glutamate + NADP+ + H2O <=> 2-Oxoglutarate + Ammonia + NADPH + H+ (R00248, EC 1.4.1.3). Catalysed by glutamate dehydrogenase (NAD(P)+): M0R88_00710, M0R88_16940, M0R88_16945.
D-Glyceraldehyde 3-phosphate <=> Glycerone phosphate (R01015, EC 5.3.1.1). Catalysed by triosephosphate isomerase (TIM): tpiA (M0R88_16265).
D-Glyceraldehyde 3-phosphate + Glycerone phosphate <=> D-Fructose 1,6-bisphosphate. D-Fructose 1,6-bisphosphate <=> Glycerone phosphate + D-Glyceraldehyde 3-phosphate (R01068, EC 4.1.2.13). Catalysed by fructose-bisphosphate aldolase, class I: M0R88_16870; fructose-bisphosphate aldolase / 2-amino-3,7-dideoxy-D-threo-hept-6-ulosonate synthase: M0R88_11525.
D-Fructose 1,6-bisphosphate <=> D-Fructose 6-phosphate. D-Fructose 1,6-bisphosphate + H2O <=> D-Fructose 6-phosphate + Orthophosphate (R00762, EC 3.1.3.11). Catalysed by fructose-1,6-bisphosphatase I: M0R88_16875.
D-Erythrose 4-phosphate + Glycerone phosphate <=> Sedoheptulose 1,7-bisphosphate. Sedoheptulose 1,7-bisphosphate <=> Glycerone phosphate + D-Erythrose 4-phosphate (R01829, EC 4.1.2.13). Catalysed by fructose-bisphosphate aldolase, class I: M0R88_16870.
D-Ribose 5-phosphate <=> D-Ribulose 5-phosphate (R01056, EC 5.3.1.6). Catalysed by ribose 5-phosphate isomerase A: rpiA (M0R88_05455).
Glutaryl-CoA <=> Crotonoyl-CoA. Glutaryl-CoA + Electron-transferring flavoprotein <=> Crotonoyl-CoA + Reduced electron-transferring flavoprotein + CO2 (R02488, EC 1.3.8.6). Catalysed by glutaryl-CoA dehydrogenase: M0R88_05190.
D-Fructose 6-phosphate <=> alpha-D-Glucose 6-phosphate. alpha-D-Glucose 6-phosphate <=> D-Fructose 6-phosphate (R13199, EC 5.3.1.9). Catalysed by glucose-6-phosphate isomerase: M0R88_04255.
alpha-D-Glucose 6-phosphate <=> beta-D-Glucose 6-phosphate (R02739, EC 5.3.1.9). Catalysed by glucose-6-phosphate isomerase: M0R88_04255.
Phenylacetic acid <=> Phenylacetyl-CoA. ATP + Phenylacetic acid + CoA <=> AMP + Diphosphate + Phenylacetyl-CoA (R02539, EC 6.2.1.30). Catalysed by phenylacetate-CoA ligase: M0R88_17465.
Phenylacetyl-CoA <=> 2-(1,2-Epoxy-1,2-dihydrophenyl)acetyl-CoA. Phenylacetyl-CoA + Oxygen + NADPH + H+ <=> 2-(1,2-Epoxy-1,2-dihydrophenyl)acetyl-CoA + H2O + NADP+ (R09838, EC 1.14.13.149). Catalysed by ring-1,2-phenylacetyl-CoA epoxidase subunit PaaA: paaA (M0R88_17405); ring-1,2-phenylacetyl-CoA epoxidase subunit PaaB: M0R88_17400; ring-1,2-phenylacetyl-CoA epoxidase subunit PaaC: paaC (M0R88_17395).
(3S)-3-Hydroxyadipyl-CoA <=> 3-Oxoadipyl-CoA. (3S)-3-Hydroxyadipyl-CoA + NAD+ <=> 3-Oxoadipyl-CoA + NADH + H+ (R06941, EC 1.1.1.157). Catalysed by 3-hydroxybutyryl-CoA dehydrogenase: M0R88_16855, M0R88_17490.
3-Oxoadipyl-CoA <=> Succinyl-CoA. Succinyl-CoA + Acetyl-CoA <=> CoA + 3-Oxoadipyl-CoA (R00829, EC 2.3.1.16). Catalysed by acetyl-CoA acyltransferase: M0R88_04920.
5-Formyl-5,6,7,8-tetrahydromethanopterin <=> 5,10-Methenyltetrahydromethanopterin. 5,10-Methenyltetrahydromethanopterin + H2O <=> 5-Formyl-5,6,7,8-tetrahydromethanopterin + H+ (R03464, EC 3.5.4.27). Catalysed by methenyltetrahydromethanopterin cyclohydrolase: mch (M0R88_02720).
5,10-Methylenetetrahydromethanopterin <=> 5-Methyl-5,6,7,8-tetrahydromethanopterin. 5,10-Methylenetetrahydromethanopterin + Reduced coenzyme F420 <=> 5-Methyl-5,6,7,8-tetrahydromethanopterin + Coenzyme F420 (R04464, EC 1.5.98.2). Catalysed by 5,10-methylenetetrahydromethanopterin reductase: M0R88_08905.
Acetate <=> Acetyl-CoA. ATP + Acetate + CoA <=> AMP + Diphosphate + Acetyl-CoA (R00235, EC 6.2.1.1). Catalysed by acetyl-CoA synthetase: M0R88_08760, acs (M0R88_08770), M0R88_11785, acs (M0R88_13890), M0R88_14895, M0R88_17680.
10-Formyltetrahydrofolate <=> 5,10-Methenyltetrahydrofolate. 5,10-Methenyltetrahydrofolate + H2O <=> 10-Formyltetrahydrofolate + H+ (R01655, EC 3.5.4.9). Catalysed by methylenetetrahydrofolate dehydrogenase (NADP+) / methenyltetrahydrofolate cyclohydrolase: M0R88_00550.
5,10-Methenyltetrahydrofolate <=> 5,10-Methylenetetrahydrofolate. 5,10-Methylenetetrahydrofolate + NADP+ <=> 5,10-Methenyltetrahydrofolate + NADPH (R01220, EC 1.5.1.5). Catalysed by methylenetetrahydrofolate dehydrogenase (NADP+) / methenyltetrahydrofolate cyclohydrolase: M0R88_00550.
(2R)-3-Sulfolactate <=> 3-Sulfopyruvate. (2R)-3-Sulfolactate + NAD+ <=> 3-Sulfopyruvate + NADH + H+ (R07136, EC 1.1.1.37). Catalysed by malate dehydrogenase: M0R88_06715.
L-Aspartate <=> 4-Phospho-L-aspartate. ATP + L-Aspartate <=> ADP + 4-Phospho-L-aspartate (R00480, EC 2.7.2.4). Catalysed by aspartate kinase: M0R88_06810.
